Nucleotide metabolism - Liquorilactobacillus nagelii
KEGG pathway lng01232
Organism: Liquorilactobacillus nagelii (Prokaryotes > Bacteria > Bacilli > Liquorilactobacillus)
Projected from a reference pathway through KEGG orthologs, so not all of it need apply to this organism.
Class: Pathway map

Deoxyribonucleotide biosynthesis, ADP/GDP/CDP/UDP => dATP/dGTP/dCTP/dUTP (module M00053, complete in this genome):
1) ADP => dADP. dADP + Thioredoxin disulfide + H2O <=> Thioredoxin + ADP (R02017, EC 1.17.4.1). Catalysed by ribonucleoside-diphosphate reductase alpha chain: BSQ50_02215; ribonucleoside-diphosphate reductase beta chain: BSQ50_02210.
2) dADP <=> dATP. ATP + dADP <=> ADP + dATP (R01137, EC 2.7.4.6). Catalysed by nucleoside-diphosphate kinase: BSQ50_05920.
3) New starting compound: GDP => dGDP. dGDP + Thioredoxin disulfide + H2O <=> GDP + Thioredoxin (R02019, EC 1.17.4.1). Catalysed by ribonucleoside-diphosphate reductase alpha chain: BSQ50_02215; ribonucleoside-diphosphate reductase beta chain: BSQ50_02210.
4) dGDP <=> dGTP. ATP + dGDP <=> ADP + dGTP (R01857, EC 2.7.4.6). Catalysed by nucleoside-diphosphate kinase: BSQ50_05920.
5) New starting compound: CDP => dCDP. dCDP + Thioredoxin disulfide + H2O <=> Thioredoxin + CDP (R02024, EC 1.17.4.1). Catalysed by ribonucleoside-diphosphate reductase alpha chain: BSQ50_02215; ribonucleoside-diphosphate reductase beta chain: BSQ50_02210.
6) dCDP <=> dCTP. ATP + dCDP <=> ADP + dCTP (R02326, EC 2.7.4.6). Catalysed by nucleoside-diphosphate kinase: BSQ50_05920.
7) New starting compound: UDP <=> dUDP. dUDP + Thioredoxin disulfide + H2O <=> Thioredoxin + UDP (R02018, EC 1.17.4.1). Catalysed by ribonucleoside-diphosphate reductase alpha chain: BSQ50_02215; ribonucleoside-diphosphate reductase beta chain: BSQ50_02210.
8) dUDP <=> dUTP. ATP + dUDP <=> ADP + dUTP (R02331, EC 2.7.4.6). Catalysed by nucleoside-diphosphate kinase: BSQ50_05920.

Pyrimidine deoxyribonucleotide biosynthesis, UDP => dTTP (module M00938, complete in this genome):
1) UDP <=> dUDP. Reaction R02018 (BSQ50_02215, BSQ50_02210), as in step 7 of module M00053.
2) dUDP <=> dUTP. Reaction R02331 (BSQ50_05920), as in step 8 of module M00053.
3) dUTP => dUMP. dUTP + H2O <=> dUMP + Diphosphate (R02100, EC 3.6.1.23). Catalysed by dUTP diphosphatase: BSQ50_02130.
4) dUMP => dTMP. dUMP + 5,10-Methylenetetrahydrofolate <=> Dihydrofolate + dTMP (R02101, EC 2.1.1.45). Catalysed by thymidylate synthase: BSQ50_06195.
5) dTMP => dTDP. ATP + dTMP <=> ADP + dTDP (R02094, EC 2.7.4.9). Catalysed by dTMP kinase: BSQ50_02260.
6) dTDP <=> dTTP. ATP + dTDP <=> ADP + dTTP (R02093, EC 2.7.4.6). Catalysed by nucleoside-diphosphate kinase: BSQ50_05920.

Guanine ribonucleotide biosynthesis, IMP => GDP,GTP (module M00050, complete in this genome):
1) IMP => Xanthosine 5'-phosphate. IMP + NAD+ + H2O <=> Xanthosine 5'-phosphate + NADH + H+ (R01130, EC 1.1.1.205). Catalysed by IMP dehydrogenase: BSQ50_10775.
2) Xanthosine 5'-phosphate => GMP. ATP + Xanthosine 5'-phosphate + Ammonia <=> AMP + Diphosphate + GMP (R01230, EC 6.3.5.2). Catalysed by GMP synthase (glutamine-hydrolysing): BSQ50_00895. Alternatively: ATP + Xanthosine 5'-phosphate + L-Glutamine + H2O <=> AMP + Diphosphate + GMP + L-Glutamate (R01231, EC 6.3.5.2). Catalysed by GMP synthase (glutamine-hydrolysing): BSQ50_00895.
3) GMP <=> GDP. ATP + GMP <=> ADP + GDP (R00332, EC 2.7.4.8). Catalysed by guanylate kinase: BSQ50_00815, BSQ50_07290.
4) GDP <=> GTP. ATP + GDP <=> ADP + GTP (R00330, EC 2.7.4.6). Catalysed by nucleoside-diphosphate kinase: BSQ50_05920.

Pyrimidine ribonucleotide biosynthesis, UMP => UDP/UTP,CDP/CTP (module M00052, complete in this genome):
1) UMP <=> UDP. ATP + UMP <=> ADP + UDP (R00158, EC 2.7.4.22). Catalysed by uridylate kinase: BSQ50_06625.
2) UDP <=> UTP. ATP + UDP <=> ADP + UTP (R00156, EC 2.7.4.6). Catalysed by nucleoside-diphosphate kinase: BSQ50_05920.
3) UTP => CTP. ATP + UTP + Ammonia <=> ADP + Orthophosphate + CTP (R00571, EC 6.3.4.2). Catalysed by CTP synthase: BSQ50_01865. Alternatively: ATP + UTP + L-Glutamine + H2O <=> ADP + Orthophosphate + CTP + L-Glutamate (R00573, EC 6.3.4.2). Catalysed by CTP synthase: BSQ50_01865.
4) CTP <=> CDP. ATP + CDP <=> ADP + CTP (R00570, EC 2.7.4.6). Catalysed by nucleoside-diphosphate kinase: BSQ50_05920.

Adenine ribonucleotide biosynthesis, IMP => ADP,ATP (module M00049, complete in this genome):
1) IMP => N6-(1,2-Dicarboxyethyl)-AMP. GTP + IMP + L-Aspartate <=> GDP + Orthophosphate + N6-(1,2-Dicarboxyethyl)-AMP (R01135, EC 6.3.4.4). Catalysed by adenylosuccinate synthase: BSQ50_00060.
2) N6-(1,2-Dicarboxyethyl)-AMP => AMP. N6-(1,2-Dicarboxyethyl)-AMP <=> Fumarate + AMP (R01083, EC 4.3.2.2). Catalysed by adenylosuccinate lyase: BSQ50_07685.
3) AMP <=> ADP. ATP + AMP <=> 2 ADP (R00127, EC 2.7.4.3). Catalysed by adenylate kinase: BSQ50_01375.
4) ADP <=> ATP. ATP + NDP <=> ADP + Nucleoside triphosphate (R00331, EC 2.7.4.6). Catalysed by nucleoside-diphosphate kinase: BSQ50_05920.

Further reactions:
  Adenine <=> AMP. AMP + Diphosphate <=> Adenine + 5-Phospho-alpha-D-ribose 1-diphosphate (R00190, EC 2.4.2.7). Catalysed by adenine phosphoribosyltransferase: BSQ50_07360.
  Adenine => Hypoxanthine. Adenine + H2O <=> Hypoxanthine + Ammonia (R01244, EC 3.5.4.2). Catalysed by adenine deaminase: BSQ50_04955, BSQ50_08790.
  Hypoxanthine => IMP. IMP + Diphosphate <=> Hypoxanthine + 5-Phospho-alpha-D-ribose 1-diphosphate (R01132, EC 2.4.2.8). Catalysed by hypoxanthine phosphoribosyltransferase: BSQ50_01995.
  GMP => IMP. IMP + Ammonia + NADP+ <=> GMP + NADPH + H+ (R01134, EC 1.7.1.7). Catalysed by GMP reductase: BSQ50_02820.
  Guanine => GMP. GMP + Diphosphate <=> Guanine + 5-Phospho-alpha-D-ribose 1-diphosphate (R01229, EC 2.4.2.22, 2.4.2.8). Catalysed by hypoxanthine phosphoribosyltransferase: BSQ50_01995; xanthine phosphoribosyltransferase: BSQ50_01520.
  dGMP <=> dGDP. ATP + dGMP <=> ADP + dGDP (R02090, EC 2.7.4.8). Catalysed by guanylate kinase: BSQ50_00815, BSQ50_07290.
  Cytosine => Uracil. Cytosine + H2O <=> Uracil + Ammonia (R00974, EC 3.5.4.1). Catalysed by cytosine/creatinine deaminase: BSQ50_05570.
  Uracil => UMP. UMP + Diphosphate <=> Uracil + 5-Phospho-alpha-D-ribose 1-diphosphate (R00966, EC 2.4.2.9). Catalysed by uracil phosphoribosyltransferase: BSQ50_03830; pyrimidine operon attenuation protein / uracil phosphoribosyltransferase: BSQ50_04305.
  Uridine => UMP. ATP + Uridine <=> ADP + UMP (R00964, EC 2.7.1.48). Catalysed by uridine kinase: BSQ50_06800.
  Uridine => UMP. GTP + Uridine <=> GDP + UMP (R00968, EC 2.7.1.48). Catalysed by uridine kinase: BSQ50_06800.
  Cytidine => CMP. ATP + Cytidine <=> ADP + CMP (R00513, EC 2.7.1.48). Catalysed by uridine kinase: BSQ50_06800.
  CMP <=> CDP. ATP + CMP <=> ADP + CDP (R00512, EC 2.7.4.25). Catalysed by CMP/dCMP kinase: BSQ50_06260.
  Cytidine => CMP. GTP + Cytidine <=> GDP + CMP (R00517, EC 2.7.1.48). Catalysed by uridine kinase: BSQ50_06800.
  dCMP => dUMP. dCMP + H2O <=> dUMP + Ammonia (R01663, EC 3.5.4.12). Catalysed by dCMP deaminase: BSQ50_06910.
  dUMP => dUDP. ATP + dUMP <=> ADP + dUDP (R02098, EC 2.7.4.9). Catalysed by dTMP kinase: BSQ50_02260.
  Deoxyuridine => dUMP. ATP + Deoxyuridine <=> ADP + dUMP (R02099, EC 2.7.1.21). Catalysed by thymidine kinase: BSQ50_03810.
  dCMP <=> dCDP. ATP + dCMP <=> ADP + dCDP (R01665, EC 2.7.4.25). Catalysed by CMP/dCMP kinase: BSQ50_06260.
  Thymidine => dTMP. ATP + Thymidine <=> ADP + dTMP (R01567, EC 2.7.1.21). Catalysed by thymidine kinase: BSQ50_03810.
  Xanthine => Xanthosine 5'-phosphate. Xanthosine 5'-phosphate + Diphosphate <=> Xanthine + 5-Phospho-alpha-D-ribose 1-diphosphate (R02142, EC 2.4.2.22, 2.4.2.8). Catalysed by hypoxanthine phosphoribosyltransferase: BSQ50_01995; xanthine phosphoribosyltransferase: BSQ50_01520.
  ATP => dATP. ATP + Formate <=> dATP + CO2 + H2O (R11634, EC 1.1.98.6). Catalysed by ribonucleoside-triphosphate reductase (formate): BSQ50_02710.
  GTP => dGTP. GTP + Formate <=> dGTP + CO2 + H2O (R11633, EC 1.1.98.6). Catalysed by ribonucleoside-triphosphate reductase (formate): BSQ50_02710.
  UTP => dUTP. UTP + Formate <=> dUTP + CO2 + H2O (R11635, EC 1.1.98.6). Catalysed by ribonucleoside-triphosphate reductase (formate): BSQ50_02710.
  CTP => dCTP. CTP + Formate <=> dCTP + CO2 + H2O (R11636, EC 1.1.98.6). Catalysed by ribonucleoside-triphosphate reductase (formate): BSQ50_02710.
  XTP => Xanthosine 5'-phosphate. XTP + H2O <=> Xanthosine 5'-phosphate + Diphosphate (R02720, EC 3.6.1.66). Catalysed by XTP/dITP diphosphohydrolase: BSQ50_03055.
  dIDP <=> dITP. ATP + dIDP <=> ADP + dITP (R03530, EC 2.7.4.6). Catalysed by nucleoside-diphosphate kinase: BSQ50_05920.
  dITP => 2'-Deoxyinosine 5'-phosphate. dITP + H2O <=> 2'-Deoxyinosine 5'-phosphate + Diphosphate (R03531, EC 3.6.1.66). Catalysed by XTP/dITP diphosphohydrolase: BSQ50_03055.
  IDP <=> ITP. ATP + IDP <=> ADP + ITP (R00722, EC 2.7.4.6). Catalysed by nucleoside-diphosphate kinase: BSQ50_05920.
  dAMP <=> dADP. ATP + dAMP <=> ADP + dADP (R01547, EC 2.7.4.3). Catalysed by adenylate kinase: BSQ50_01375.

Modules complete in this genome:
  Adenine ribonucleotide biosynthesis, IMP => ADP,ATP (M00049)
  Guanine ribonucleotide biosynthesis, IMP => GDP,GTP (M00050)
  Pyrimidine ribonucleotide biosynthesis, UMP => UDP/UTP,CDP/CTP (M00052)
  Deoxyribonucleotide biosynthesis, ADP/GDP/CDP/UDP => dATP/dGTP/dCTP/dUTP (M00053)
  Pyrimidine deoxyribonucleotide biosynthesis, UDP => dTTP (M00938)
